Pathway: Metabolic pathways - Sporosarcina sp. FA9
KEGG pathway spoq01100
Organism: Sporosarcina sp. FA9 (Prokaryotes > Bacteria > Bacilli > Sporosarcina)
Projected from a reference pathway through KEGG orthologs, so not all of it need apply to this organism.
Only part of this genome's gene assignments is listed here.
Class: Pathway map

[Reactions]
- Fumarate <=> (S)-Malate. (S)-Malate <=> Fumarate + H2O (R01082, EC 4.2.1.2). Catalysed by fumarate hydratase, class II: fumC (ACP8HH_17245).
- Pyruvate <=> Oxaloacetate. ATP + Pyruvate + HCO3- <=> ADP + Orthophosphate + Oxaloacetate (R00344, EC 6.4.1.1). Catalysed by pyruvate carboxylase: pyc (ACP8HH_05155).
- Succinate <=> Succinyl-CoA. ATP + Succinate + CoA <=> ADP + Orthophosphate + Succinyl-CoA (R00405, EC 6.2.1.5). Catalysed by succinyl-CoA synthetase alpha subunit: sucD (ACP8HH_06595); succinyl-CoA synthetase beta subunit: sucC (ACP8HH_06590).
- 2-Oxoglutarate <=> Isocitrate. Isocitrate + NADP+ <=> 2-Oxoglutarate + CO2 + NADPH + H+ (R00267, EC 1.1.1.42). Catalysed by isocitrate dehydrogenase: icd (ACP8HH_11645).
- Isocitrate <=> Oxalosuccinate. Isocitrate + NADP+ <=> Oxalosuccinate + NADPH + H+ (R01899, EC 1.1.1.42). Catalysed by isocitrate dehydrogenase: icd.
- Oxalosuccinate <=> 2-Oxoglutarate. Oxalosuccinate <=> 2-Oxoglutarate + CO2 (R00268, EC 1.1.1.42). Catalysed by isocitrate dehydrogenase: icd.
- D-Fructose 1,6-bisphosphate <=> D-Fructose 6-phosphate. D-Fructose 1,6-bisphosphate + H2O <=> D-Fructose 6-phosphate + Orthophosphate (R00762, EC 3.1.3.11). Catalysed by fructose-1,6-bisphosphatase II: glpX (ACP8HH_01655).
- L-Methionine <=> S-Adenosyl-L-methionine. Orthophosphate + Diphosphate + S-Adenosyl-L-methionine <=> ATP + L-Methionine + H2O (R00177, EC 2.5.1.6). Catalysed by S-adenosylmethionine synthetase: metK (ACP8HH_13325).
- 5'-Methylthioadenosine <=> 5-Methylthio-D-ribose. 5'-Methylthioadenosine + H2O <=> Adenine + 5-Methylthio-D-ribose (R01401, EC 3.2.2.9). Catalysed by adenosylhomocysteine nucleosidase: mtnN (ACP8HH_10610).
- 5'-Phosphoribosyl-N-formylglycinamide <=> 2-(Formamido)-N1-(5'-phosphoribosyl)acetamidine. ATP + 5'-Phosphoribosyl-N-formylglycinamide + L-Glutamine + H2O <=> ADP + Orthophosphate + 2-(Formamido)-N1-(5'-phosphoribosyl)acetamidine + L-Glutamate (R04463, EC 6.3.5.3). Catalysed by phosphoribosylformylglycinamidine synthase subunit PurL: purL (ACP8HH_15630).
- 2-(Formamido)-N1-(5'-phosphoribosyl)acetamidine <=> Aminoimidazole ribotide. ATP + 2-(Formamido)-N1-(5'-phosphoribosyl)acetamidine <=> ADP + Orthophosphate + Aminoimidazole ribotide (R04208, EC 6.3.3.1). Catalysed by phosphoribosylformylglycinamidine cyclo-ligase: purM (ACP8HH_15620).
- Phosphoenolpyruvate <=> Pyruvate. ATP + Pyruvate <=> ADP + Phosphoenolpyruvate (R00200, EC 2.7.1.40). Catalysed by pyruvate kinase: pyk (ACP8HH_11665).
- 3-(Imidazol-4-yl)-2-oxopropyl phosphate <=> L-Histidinol phosphate. L-Histidinol phosphate + 2-Oxoglutarate <=> 3-(Imidazol-4-yl)-2-oxopropyl phosphate + L-Glutamate (R03243, EC 2.6.1.9). Catalysed by histidinol-phosphate aminotransferase: hisC (ACP8HH_08225), hisC (ACP8HH_12515).
- L-Glutamate <=> L-Glutamyl-tRNA(Glu). tRNA(Glu) + L-Glutamate + ATP <=> L-Glutamyl-tRNA(Glu) + Diphosphate + AMP (R05578, EC 6.1.1.24). Catalysed by nondiscriminating glutamyl-tRNA synthetase: gltX (ACP8HH_17870).
- L-Glutamyl-tRNA(Glu) <=> (S)-4-Amino-5-oxopentanoate. L-Glutamyl-tRNA(Glu) + NADPH + H+ <=> (S)-4-Amino-5-oxopentanoate + tRNA(Glu) + NADP+ (R04109, EC 1.2.1.70). Catalysed by glutamyl-tRNA reductase: hemA (ACP8HH_11045).
- Glycine <=> Ammonia. Glycine + Tetrahydrofolate + NAD+ <=> 5,10-Methylenetetrahydrofolate + Ammonia + CO2 + NADH + H+ (R01221, EC 1.4.1.27). Catalysed by glycine cleavage system T protein (aminomethyltransferase): gcvT (ACP8HH_09730).
- 6,7-Dimethyl-8-(D-ribityl)lumazine <=> Riboflavin. 2 6,7-Dimethyl-8-(D-ribityl)lumazine <=> Riboflavin + 5-Amino-6-(1-D-ribitylamino)uracil (R00066, EC 2.5.1.9). Catalysed by riboflavin synthase: ribE (ACP8HH_03510).
- (2S,4S)-4-Hydroxy-2,3,4,5-tetrahydrodipicolinate <=> 2,3,4,5-Tetrahydrodipicolinate. 2,3,4,5-Tetrahydrodipicolinate + NAD+ + H2O <=> (2S,4S)-4-Hydroxy-2,3,4,5-tetrahydrodipicolinate + NADH + H+ (R04198, EC 1.17.1.8). Catalysed by 4-hydroxy-tetrahydrodipicolinate reductase: dapB (ACP8HH_08290).
- (2S,4S)-4-Hydroxy-2,3,4,5-tetrahydrodipicolinate <=> 2,3,4,5-Tetrahydrodipicolinate. 2,3,4,5-Tetrahydrodipicolinate + NADP+ + H2O <=> (2S,4S)-4-Hydroxy-2,3,4,5-tetrahydrodipicolinate + NADPH + H+ (R04199, EC 1.17.1.8). Catalysed by 4-hydroxy-tetrahydrodipicolinate reductase: dapB.
- 2-C-Methyl-D-erythritol 2,4-cyclodiphosphate <=> 1-Hydroxy-2-methyl-2-butenyl 4-diphosphate. 2-C-Methyl-D-erythritol 2,4-cyclodiphosphate + 2 Reduced ferredoxin <=> 1-Hydroxy-2-methyl-2-butenyl 4-diphosphate + H2O + 2 Oxidized ferredoxin (R08689, EC 1.17.7.1). Catalysed by (E)-4-hydroxy-3-methylbut-2-enyl-diphosphate synthase: ispG (ACP8HH_10305).
- 2-C-Methyl-D-erythritol 2,4-cyclodiphosphate <=> 1-Hydroxy-2-methyl-2-butenyl 4-diphosphate. 1-Hydroxy-2-methyl-2-butenyl 4-diphosphate + H2O + Oxidized flavodoxin <=> 2-C-Methyl-D-erythritol 2,4-cyclodiphosphate + Reduced flavodoxin (R10859, EC 1.17.7.3). Catalysed by (E)-4-hydroxy-3-methylbut-2-enyl-diphosphate synthase: ispG.
- 2-Dehydro-3-deoxy-D-arabino-heptonate 7-phosphate <=> 3-Dehydroquinate. 2-Dehydro-3-deoxy-D-arabino-heptonate 7-phosphate <=> 3-Dehydroquinate + Orthophosphate (R03083, EC 4.2.3.4). Catalysed by 3-dehydroquinate synthase: aroB (ACP8HH_08215).
- Acetate <=> Acetyl-CoA. ATP + Acetate + CoA <=> AMP + Diphosphate + Acetyl-CoA (R00235, EC 6.2.1.1). Catalysed by acetyl-CoA synthetase: mbcS (ACP8HH_11755).
- Uracil <=> 5,6-Dihydrouracil. 5,6-Dihydrouracil + NAD+ <=> Uracil + NADH + H+ (R00977, EC 1.3.1.1). Catalysed by dihydropyrimidine dehydrogenase (NAD+) subunit PreA: preA (ACP8HH_11165).
- Thymine <=> (R)-5,6-Dihydrothymine. (R)-5,6-Dihydrothymine + NAD+ <=> Thymine + NADH + H+ (R11026, EC 1.3.1.1). Catalysed by dihydropyrimidine dehydrogenase (NAD+) subunit PreA: preA.
- Orotate + 5-Phospho-alpha-D-ribose 1-diphosphate <=> Orotidine 5'-phosphate. Orotidine 5'-phosphate + Diphosphate <=> Orotate + 5-Phospho-alpha-D-ribose 1-diphosphate (R01870, EC 2.4.2.10). Catalysed by orotate phosphoribosyltransferase: pyrE (ACP8HH_05495).
- Urocanate <=> 4-Imidazolone-5-propanoate. 4-Imidazolone-5-propanoate <=> Urocanate + H2O (R02914, EC 4.2.1.49). Catalysed by urocanate hydratase: hutU (ACP8HH_14255).
- L-Threonine <=> 2-Oxobutanoate. L-Threonine <=> 2-Oxobutanoate + Ammonia (R00996, EC 4.3.1.19). Catalysed by threonine dehydratase: ilvA (ACP8HH_12720).
- S-Adenosyl-L-homocysteine <=> S-Ribosyl-L-homocysteine. S-Adenosyl-L-homocysteine + H2O <=> S-Ribosyl-L-homocysteine + Adenine (R00194, EC 3.2.2.9). Catalysed by adenosylhomocysteine nucleosidase: mtnN.
- dTMP <=> dTDP. ATP + dTMP <=> ADP + dTDP (R02094, EC 2.7.4.9). Catalysed by dTMP kinase: tmk (ACP8HH_18760).
- alpha-D-Glucosamine 1-phosphate <=> N-Acetyl-alpha-D-glucosamine 1-phosphate. Acetyl-CoA + alpha-D-Glucosamine 1-phosphate <=> CoA + N-Acetyl-alpha-D-glucosamine 1-phosphate (R05332, EC 2.3.1.157). Catalysed by bifunctional UDP-N-acetylglucosamine pyrophosphorylase / glucosamine-1-phosphate N-acetyltransferase: glmU (ACP8HH_18865).
- N-Acetyl-alpha-D-glucosamine 1-phosphate <=> UDP-N-acetyl-alpha-D-glucosamine. UTP + N-Acetyl-alpha-D-glucosamine 1-phosphate <=> Diphosphate + UDP-N-acetyl-alpha-D-glucosamine (R00416, EC 2.7.7.23). Catalysed by bifunctional UDP-N-acetylglucosamine pyrophosphorylase / glucosamine-1-phosphate N-acetyltransferase: glmU.
- L-Tyrosine <=> 3-(4-Hydroxyphenyl)pyruvate. L-Tyrosine + 2-Oxoglutarate <=> 3-(4-Hydroxyphenyl)pyruvate + L-Glutamate (R00734, EC 2.6.1.9). Catalysed by histidinol-phosphate aminotransferase: hisC.
- L-Serine <=> Pyruvate. L-Serine <=> Pyruvate + Ammonia (R00220, EC 4.3.1.19). Catalysed by threonine dehydratase: ilvA.
- L-Glutamate + L-Cysteine <=> gamma-L-Glutamyl-L-cysteine. ATP + L-Glutamate + L-Cysteine <=> ADP + Orthophosphate + gamma-L-Glutamyl-L-cysteine (R00894, EC 6.3.2.2). Catalysed by glutamate---cysteine ligase / glutathione synthase: gshAB (ACP8HH_16200).
- UMP <=> UDP. ATP + UMP <=> ADP + UDP (R00158, EC 2.7.4.22). Catalysed by uridylate kinase: pyrH (ACP8HH_06810).
- [Protein]-S8-aminomethyldihydrolipoyllysine + Tetrahydrofolate <=> Dihydrolipoylprotein + 5,10-Methylenetetrahydrofolate + Ammonia (R04125, EC 2.1.2.10). Catalysed by glycine cleavage system T protein (aminomethyltransferase): gcvT.
- Phenylpyruvate <=> L-Phenylalanine. L-Phenylalanine + 2-Oxoglutarate <=> Phenylpyruvate + L-Glutamate (R00694, EC 2.6.1.9). Catalysed by histidinol-phosphate aminotransferase: hisC.
- gamma-L-Glutamyl-L-cysteine <=> Glutathione. ATP + gamma-L-Glutamyl-L-cysteine + Glycine <=> ADP + Orthophosphate + Glutathione (R00497, EC 6.3.2.3). Catalysed by glutamate---cysteine ligase / glutathione synthase: gshAB.
- D-Ribose 5-phosphate + D-Glyceraldehyde 3-phosphate + L-Glutamine <=> Pyridoxal phosphate. D-Ribose 5-phosphate + D-Glyceraldehyde 3-phosphate + L-Glutamine <=> Pyridoxal phosphate + L-Glutamate + 3 H2O + Orthophosphate (R10089, EC 4.3.3.6). Catalysed by pyridoxal 5'-phosphate synthase pdxS subunit: pdxS (ACP8HH_00120).
- Acetate <=> Acetyl adenylate. ATP + Acetate <=> Diphosphate + Acetyl adenylate (R00316, EC 6.2.1.1). Catalysed by acetyl-CoA synthetase: mbcS.
- Acetyl adenylate <=> Acetyl-CoA. Acetyl adenylate + CoA <=> AMP + Acetyl-CoA (R00236, EC 6.2.1.1). Catalysed by acetyl-CoA synthetase: mbcS.
- Acetaldehyde <=> Acetate. Acetaldehyde + NADP+ + H2O <=> Acetate + NADPH + H+ (R00711, EC 1.2.1.-). Catalysed by aldehyde dehydrogenase: adh (ACP8HH_02630).
- Phosphoenolpyruvate <=> Pyruvate. Nucleoside triphosphate + Pyruvate <=> NDP + Phosphoenolpyruvate (R02320, EC 2.7.1.40). Catalysed by pyruvate kinase: pyk.
- L-Phenylalanine <=> Phenylpyruvate. L-Phenylalanine + H2O + NAD+ <=> Phenylpyruvate + Ammonia + NADH + H+ (R00688, EC 1.4.1.20). Catalysed by phenylalanine dehydrogenase: ACP8HH_12780.
- L-Tyrosine <=> 3-(4-Hydroxyphenyl)pyruvate. L-Tyrosine + H2O + NAD+ <=> 3-(4-Hydroxyphenyl)pyruvate + Ammonia + NADH + H+ (R09830, EC 1.4.1.20). Catalysed by phenylalanine dehydrogenase: ACP8HH_12780.
- Itaconate <=> Itaconyl-CoA. ATP + Itaconate + CoA <=> ADP + Orthophosphate + Itaconyl-CoA (R02404, EC 6.2.1.5). Catalysed by succinyl-CoA synthetase alpha subunit: sucD; succinyl-CoA synthetase beta subunit: sucC.
- GDP <=> GTP. GTP + Pyruvate <=> GDP + Phosphoenolpyruvate (R00430, EC 2.7.1.40). Catalysed by pyruvate kinase: pyk.
- Guanine <=> GMP. GMP + Diphosphate <=> Guanine + 5-Phospho-alpha-D-ribose 1-diphosphate (R01229, EC 2.4.2.8). Catalysed by hypoxanthine phosphoribosyltransferase: hpt (ACP8HH_18955).
- Xanthine <=> Xanthosine 5'-phosphate. Xanthosine 5'-phosphate + Diphosphate <=> Xanthine + 5-Phospho-alpha-D-ribose 1-diphosphate (R02142, EC 2.4.2.8). Catalysed by hypoxanthine phosphoribosyltransferase: hpt.
- Tetrahydrofolate <=> 10-Formyltetrahydrofolate. 10-Formyltetrahydrofolate + H2O <=> Formate + Tetrahydrofolate (R00944, EC 3.5.1.10). Catalysed by formyltetrahydrofolate deformylase: purU (ACP8HH_03125).
- dATP <=> dADP. dATP + Pyruvate <=> dADP + Phosphoenolpyruvate (R01138, EC 2.7.1.40). Catalysed by pyruvate kinase: pyk.
- IMP <=> Hypoxanthine. IMP + Diphosphate <=> Hypoxanthine + 5-Phospho-alpha-D-ribose 1-diphosphate (R01132, EC 2.4.2.8). Catalysed by hypoxanthine phosphoribosyltransferase: hpt.
- 3-Methyl-2-oxobutanoic acid <=> L-Valine. L-Valine + H2O + NAD+ <=> 3-Methyl-2-oxobutanoic acid + Ammonia + NADH + H+ (R01434, EC 1.4.1.9). Catalysed by leucine dehydrogenase: bcd (ACP8HH_09500).
- (S)-3-Methyl-2-oxopentanoic acid <=> L-Isoleucine. L-Isoleucine + NAD+ + H2O <=> (S)-3-Methyl-2-oxopentanoic acid + Ammonia + NADH + H+ (R02196, EC 1.4.1.9). Catalysed by leucine dehydrogenase: bcd.
- dUDP <=> dUMP. ATP + dUMP <=> ADP + dUDP (R02098, EC 2.7.4.9). Catalysed by dTMP kinase: tmk.
- dGDP <=> dGTP. dGTP + Pyruvate <=> dGDP + Phosphoenolpyruvate (R01858, EC 2.7.1.40). Catalysed by pyruvate kinase: pyk.
- 4-Methyl-2-oxopentanoate <=> L-Leucine. L-Leucine + H2O + NAD+ <=> 4-Methyl-2-oxopentanoate + Ammonia + NADH + H+ (R01088, EC 1.4.1.9). Catalysed by leucine dehydrogenase: bcd.
- Urea <=> HCO3-. Urea + 2 H2O <=> HCO3- + 2 Ammonia (R13420, EC 3.5.1.5). Catalysed by urease subunit alpha: ureC (ACP8HH_15920).
- Propanoate <=> Propanoyl-CoA. ATP + Propanoate + CoA <=> AMP + Diphosphate + Propanoyl-CoA (R00925, EC 6.2.1.1). Catalysed by acetyl-CoA synthetase: mbcS.
- L-Glutamyl-tRNA(Gln) <=> L-Glutamate. ATP + L-Glutamate + tRNA(Gln) <=> AMP + Diphosphate + L-Glutamyl-tRNA(Gln) (R03651, EC 6.1.1.24). Catalysed by nondiscriminating glutamyl-tRNA synthetase: gltX.

[Other genes on the map]
- atpA (ACP8HH_01770): F-type H+/Na+-transporting ATPase subunit alpha [K02111; EC 7.1.2.2, 7.2.2.1]
- atpD (ACP8HH_01780): F-type H+/Na+-transporting ATPase subunit beta [K02112; EC 7.1.2.2, 7.2.2.1]
- qcrB (ACP8HH_08260): quinol---cytochrome c reductase cytochrome b subunit, bacillus type [K03887; EC 7.1.1.8]

[Modules complete in this genome]
- Cytochrome bc1 complex respiratory unit (M00151)
- Isoleucine biosynthesis, threonine => 2-oxobutanoate => isoleucine (M00570)
